blankName (saracardoso/Metabolic_Models): Phosphatidylinositol phosphate metabolism
Organism: Homo sapiens
8 reactions and 9 genes.

1. Phosphatidylinositol-3,4-Bisphosphate 4-Phosphatase, EC 3.1.3.66
   H2O + phosphatidylinositol-4,5-bisphosphate -> 1-phosphatidyl-1D-myo-inositol-5-phosphate + Pi  (nucleus)
   Evidence: PMID 11756679, 7556092, 7567999, 9295334, 9356448 Closed in the default model.

2. Phosphatidylinositol-3,4,5-Trisphosphate 3-Phosphatase, EC 3.1.3.67
   1-phosphatidyl-1D-myo-inositol-5-phosphate + H2O -> PI pool + Pi  (nucleus)
   Evidence: PMID 7556092, 9367831 Closed in the default model.

3. Phospholipase D, EC 3.1.4.4
   H2O + PI pool -> H+ + inositol + phosphatidate-LD-PI pool  (cytosol)
   Genes: PLD2
   Evidence: PMID 3135804

4. Phospholipase D, EC 3.1.4.4
   H2O + PI pool -> H+ + inositol + phosphatidate-LD-PI pool  (endoplasmic reticulum)
   Genes: PLD1
   Evidence: PMID 3135804 Closed in the default model.

5. Phosphatidylinositol-3,4-Bisphosphate 4-Phosphatase, EC 3.1.3.66
   H2O + phosphatidylinositol-4,5-bisphosphate <-> Pi + 1-phosphatidyl-1D-myo-inositol-5-phosphate  (mitochondria)
   Genes: OXSM
   Evidence: PMID 11756679, 7556092, 7567999, 9295334, 9356448

6. 1-Phosphatidylinositol 4-Kinase, EC 2.7.1.67
   ATP + 1-phosphatidyl-1D-myo-inositol-5-phosphate -> ADP + H+ + phosphatidylinositol-4,5-bisphosphate  (mitochondria)
   Genes: PI4KB or PI4KA
   Evidence: PMID 10358929, 11493657, 7961848, 9211928

7. 1-Phosphatidylinositol-4-Phosphate 5-Kinase, EC 2.7.1.68
   ATP + phosphatidylinositol-3,5-bisphosphate -> ADP + H+ + phosphatidylinositol-3,4,5-trisphosphate  (endoplasmic reticulum)
   Genes: PIP4K2A or PIP4K2C or PIP4K2B
   Evidence: PMID 10231032, 10358929, 11493657, 9211928

8. Phosphatidylinositol-3,4,5-Trisphosphate 3-Phosphatase, EC 3.1.3.67
   H2O + phosphatidylinositol-3,4,5-trisphosphate <-> phosphatidylinositol-3,5-bisphosphate + Pi  (endoplasmic reticulum)
   Genes: TPTE2
   Evidence: PMID 7556092

Genes: OXSM, PIP4K2A, PIP4K2C, PIP4K2B, PI4KB, PI4KA, TPTE2, PLD2, PLD1